Organism: Bos taurus
Category: Metabolic
Propagated by homology from PW044026

## Reactions among these elements
1. Dihydroxyacetone phosphate + NADH => Glycerol 3-phosphate + NAD; enzyme: Glycerol-3-phosphate dehydrogenase [NAD(+)], cytoplasmic (GPD1)
2. Isotetracosanoyl-CoA + Glycerol 3-phosphate => Coenzyme A + LysoPA(i-24:0/0:0); enzyme: Glycerol-3-phosphate acyltransferase (GNPAT)
3. LysoPA(i-24:0/0:0) + Isoheptadecanoyl-CoA => Coenzyme A + PA(i-24:0/i-17:0); enzyme: 1-Acyl-sn-glycerol-3-phosphate acyltransferase (AGPAT1)
4. PA(i-24:0/i-17:0) + Water => DG(i-24:0/i-17:0/0:0) + Phosphate; enzyme: Phosphatidate phosphatase
5. DG(i-24:0/i-17:0/0:0) + Pentadecanoyl-CoA => TG(i-24:0/i-17:0/15:0) + Coenzyme A; enzyme: Diacylglycerol O-acyltransferase

## Proteins
Glycerol-3-phosphate dehydrogenase [NAD(+)], cytoplasmic (GPD1, Q5EA88)

## Metabolites
Coenzyme A; DG(i-24:0/i-17:0/0:0); Dihydroxyacetone phosphate; Glycerol 3-phosphate; Hydrogen Ion; Isoheptadecanoyl-CoA; Isotetracosanoyl-CoA; LysoPA(i-24:0/0:0); NAD; NADH; PA(i-24:0/i-17:0); Pentadecanoyl-CoA; Phosphate; TG(i-24:0/i-17:0/15:0); Water

## Summary
A triglyceride (TG, triacylglycerol, TAG, or triacylglyceride) is an ester derived from glycerol and three fatty acids. Triglycerides are the main constituents of body fat in humans and other animals, as well as vegetable fat. They are also present in the blood to enable the bidirectional transference of adipose fat and blood glucose from the liver, and are a major component of human skin oils. (Wikipedia) De novo biosynthesis of triglycerides is also known as the phosphatidic acid pathway, and it is mainly associated with the liver and adipose tissue. All membrane-localized enzymes are coloured dark green in the image. First, dihydroxyacetone phosphate (or glycerone phosphate) from glycolysis is used by the cytosolic enzyme glycerol-3-phosphate dehydrogenase [NAD(+)] to synthesize sn-glycerol 3-phosphate. Second, the mitochondrial outer membrane enzyme glycerol-3-phosphate acyltransferase esterifies an acyl-group to the sn-1 position of sn-glycerol 3-phosphate to form 1-acyl-sn-glycerol 3-phosphate (lysophosphatidic acid or LPA). The next three steps are localized to the endoplasmic reticulum membrane. The enzyme 1-acyl-sn-glycerol-3-phosphate acyltransferase converts LPA into phosphatidic acid (1,2-diacyl-sn-glycerol 3-phosphate) by esterifying an acyl-group to the sn-2 position of the glycerol backbone. Next, magnesium-dependent phosphatidate phosphatase catalyzes the conversion of phosphatidic acid into diacylglycerol. Last, the enzyme diacylglycerol O-acyltransferase synthesizes triacylglycerol from diacylglycerol and a fatty acyl-CoA.

Pathway: De Novo Triacylglycerol Biosynthesis TG(i-24:0/i-17:0/15:0) (PW167910)